Pathway: Folate transport and metabolism - Pantoea ananatis AJ13355
KEGG pathway paj04981
Organism: Pantoea ananatis AJ13355 (Prokaryotes > Bacteria > Enterobacteria > Pantoea)
Genes are placed on KEGG's reference pathway by orthology. The organism may not use every step.
Class: Organismal Systems > Digestive system

Genes:
* folA (PAJ_0026): dihydrofolate reductase [K00287; EC 1.5.1.3]
* mmuM (PAJ_2259): homocysteine S-methyltransferase MmuM [K00547; EC 2.1.1.10]
* metH (PAJ_3401): methionine synthase MetH [K00548; EC 2.1.1.13]
* thyA (PAJ_2389): thymidylate synthase ThyA [K00560; EC 2.1.1.45]
* glyA1 (PAJ_2166): serine hydroxymethyltransferase 1 GlyA1 [K00600; EC 2.1.2.1]
* ygfA (PAJ_2423): 5-formyltetrahydrofolate cyclo-ligase [K01934; EC 6.3.3.2]
